# De Novo Triacylglycerol Biosynthesis TG(14:0/18:4(6Z,9Z,12Z,15Z)/14:0) (SMP0151327, PW152996)

Organism: Bos taurus
Category: Metabolite Pathway / Metabolic
Propagated by homology from SMP0016788

## Reactions among these elements
1. Dihydroxyacetone phosphate + NADH => Glycerol 3-phosphate + NAD; catalysed by Glycerol-3-phosphate dehydrogenase [NAD(+)], cytoplasmic (GPD1)
2. Tetradecanoyl-CoA  + Glycerol 3-phosphate => Coenzyme A + LysoPA(14:0/0:0); catalysed by Glycerol-3-phosphate acyltransferase (GNPAT), glycerol-3-phosphate acyltransferase
3. LysoPA(14:0/0:0) + Stearidonoyl-CoA => Coenzyme A + PA(14:0/18:4(6Z,9Z,12Z,15Z)); catalysed by 1-Acyl-sn-glycerol-3-phosphate acyltransferase (AGPAT1)
4. PA(14:0/18:4(6Z,9Z,12Z,15Z)) + Water => DG(14:0/18:4(6Z,9Z,12Z,15Z)/0:0) + Phosphate; catalysed by Phosphatidate phosphatase
5. DG(14:0/18:4(6Z,9Z,12Z,15Z)/0:0) + Tetradecanoyl-CoA  => TG(14:0/18:4(6Z,9Z,12Z,15Z)/14:0) + Coenzyme A; catalysed by Diacylglycerol O-acyltransferase

## Proteins
Glycerol-3-phosphate dehydrogenase [NAD(+)], cytoplasmic (GPD1, Q5EA88)

## Metabolites
Coenzyme A; DG(14:0/18:4(6Z,9Z,12Z,15Z)/0:0); Dihydroxyacetone phosphate; Glycerol 3-phosphate; Hydrogen Ion; LysoPA(14:0/0:0); NAD; NADH; PA(14:0/18:4(6Z,9Z,12Z,15Z)); Phosphate; Stearidonoyl-CoA; Tetradecanoyl-CoA ; TG(14:0/18:4(6Z,9Z,12Z,15Z)/14:0); Water

## Summary
A triglyceride (TG, triacylglycerol, TAG, or triacylglyceride) is an ester derived from glycerol and three fatty acids. Triglycerides are the main constituents of body fat in humans and other animals, as well as vegetable fat. They are also present in the blood to enable the bidirectional transference of adipose fat and blood glucose from the liver, and are a major component of human skin oils. (Wikipedia) De novo biosynthesis of triglycerides is also known as the phosphatidic acid pathway, and it is mainly associated with the liver and adipose tissue. All membrane-localized enzymes are coloured dark green in the image. First, dihydroxyacetone phosphate (or glycerone phosphate) from glycolysis is used by the cytosolic enzyme glycerol-3-phosphate dehydrogenase [NAD(+)] to synthesize sn-glycerol 3-phosphate. Second, the mitochondrial outer membrane enzyme glycerol-3-phosphate acyltransferase esterifies an acyl-group to the sn-1 position of sn-glycerol 3-phosphate to form 1-acyl-sn-glycerol 3-phosphate (lysophosphatidic acid or LPA). The next three steps are localized to the endoplasmic reticulum membrane. The enzyme 1-acyl-sn-glycerol-3-phosphate acyltransferase converts LPA into phosphatidic acid (1,2-diacyl-sn-glycerol 3-phosphate) by esterifying an acyl-group to the sn-2 position of the glycerol backbone. Next, magnesium-dependent phosphatidate phosphatase catalyzes the conversion of phosphatidic acid into diacylglycerol. Last, the enzyme diacylglycerol O-acyltransferase synthesizes triacylglycerol from diacylglycerol and a fatty acyl-CoA.

## References
PMID 16305752, PMID 16276094, PMID 11860120, PMID 19393038, PMID 11827942, PMID 12077321